AGORA2 Escherichia coli P0299483 1: Tyrosine metabolism
Organism: Escherichia coli P0299483 1
15 reactions and 16 genes.

1. 3-Hydroxyphenylacetate,NADH:oxygen oxidoreductase (3-hydroxylating), EC 1.14.13.3
   3-Hydroxyphenylacetate + proton + Nicotinamide adenine dinucleotide - reduced + O2 -> (3,4-dihydroxyphenyl)acetate + Water + Nicotinamide adenine dinucleotide  (cytosol)
   Genes: ECP02994831_RS00685
   MetaNetX MNXR15304

2. 3,4-dihydroxyphenylacetate 2,3-dioxygenase, EC 1.13.11.15
   (3,4-dihydroxyphenyl)acetate + O2 -> 5-Carboxymethyl-2-hydroxymuconate semialdehyde + proton  (cytosol)
   Genes: ECP02994831_RS00715
   MetaNetX MNXR56777

3. 4 carboxy 2 hydroxymuconate 6 semialdehyde dehydrogenase, EC 1.1.1.312
   5-Carboxymethyl-2-hydroxymuconate semialdehyde + Water + Nicotinamide adenine dinucleotide -> 5-Carboxymethyl-2-hydroxymuconate + 2 proton + Nicotinamide adenine dinucleotide - reduced  (cytosol)
   Genes: ECP02994831_RS00720
   MetaNetX MNXR56603

4. 5 carboxymethyl 2 hydroxymuconate delta isomerase, EC 5.3.3.10
   5-Carboxymethyl-2-hydroxymuconate <-> 5-Carboxy-2-oxohept-3-enedioate  (cytosol)
   Genes: ECP02994831_RS00710
   MetaNetX MNXR81415

5. 5 carboxy 2 oxohept 3 enedioate decarboxylation, EC 4.1.1.68
   5-Carboxy-2-oxohept-3-enedioate + proton -> 2-Hydroxyhepta-2-4-dienedioate + Carbon dioxide  (cytosol)
   Genes: ECP02994831_RS00725
   MetaNetX MNXR85217

6. 2-hydroxyhepta-2,4-diene-1,7-dioate isomerase, EC 4.1.1.68
   2-Hydroxyhepta-2-4-dienedioate <-> 2-Oxohept-3-ene-1,7-dioate  (cytosol)
   Genes: ECP02994831_RS00725
   MetaNetX MNXR85184

7. 2-oxo-hept-3-ene-1,7-dioate hydratase, EC 4.2.1.-
   2-Oxohept-3-ene-1,7-dioate + Water -> 2,4-Dihydroxyhept-2-enedioate  (cytosol)
   Genes: ECP02994831_RS00705
   MetaNetX MNXR83522

8. 2,4-dihydroxyhept-2-ene-1,7-dioic acid aldolase, EC 4.1.2.52
   2,4-Dihydroxyhept-2-enedioate -> Pyruvate + Succinic semialdehyde  (cytosol)
   Genes: ECP02994831_RS00700
   MetaNetX MNXR59271

9. 4-hydroxyphenylacetate,nadh[c]:oxygen oxidoreductase (3-hydroxylating), EC 1.14.13.3
   4-hydroxyphenylacetate + proton + Nicotinamide adenine dinucleotide - reduced + O2 -> (3,4-dihydroxyphenyl)acetate + Water + Nicotinamide adenine dinucleotide  (cytosol)
   Genes: ECP02994831_RS00685
   MetaNetX MNXR72011

10. Arogenate dehydrogenase (NAD+), EC 1.3.1.43
   L-Arogenate + Nicotinamide adenine dinucleotide <-> Carbon dioxide + Nicotinamide adenine dinucleotide - reduced + L-tyrosine  (cytosol)
   Genes: 1125648.3.3031_10_23.peg
   MetaNetX MNXR7251

11. 2-iminoacetate synthase
   S-Adenosyl-L-methionine + Nicotinamide adenine dinucleotide phosphate - reduced + L-tyrosine <-> 5-Deoxyadenosine + proton + Iminoglycine + L-methionine + Nicotinamide adenine dinucleotide phosphate + p-Cresol  (cytosol)
   Genes: 1125648.3.3835.peg

12. Tyrosine Transaminase, EC 2.6.1.1, 2.6.1.5, 2.6.1.57, 2.6.1.9
   2-Oxoglutarate + L-tyrosine <-> 3-(4-hydroxyphenyl)pyruvate + L-glutamate  (cytosol)
   Genes: 1125648.3.1188_21.peg or 1125648.3.132_21.peg or 1125648.3.2270_20.peg or 1125648.3.3657_21.peg or 1125648.3.4622_16.peg
   KEGG R00734; MetaNetX MNXR105000

13. prephenate dehydrogenase, EC 1.3.1.12
   Nicotinamide adenine dinucleotide + Prephenate -> 3-(4-hydroxyphenyl)pyruvate + Carbon dioxide + Nicotinamide adenine dinucleotide - reduced  (cytosol)
   Genes: 1125648.3.3031_10_23.peg
   MetaNetX MNXR4402

14. PrephenateNADP+ oxidoreductase(decarboxylating), EC 1.3.1.13
   Nicotinamide adenine dinucleotide phosphate + Prephenate -> 3-(4-hydroxyphenyl)pyruvate + Carbon dioxide + Nicotinamide adenine dinucleotide phosphate - reduced  (cytosol)
   Genes: ECP02994831_RS15655
   MetaNetX MNXR4403

15. Tyramine:Oxygen Oxidoreductase (Deaminating) (Flavin-Containing) (Cytosol), EC 1.4.3.21, 1.4.3.4, 1.4.9.2, 1.4.99.4
   Water + O2 + Tyramine -> (4-hydroxyphenyl)acetaldehyde + Hydrogen peroxide + Ammonium  (cytosol)
   Genes: ECP02994831_RS08435
   KEGG R02382; MetaNetX MNXR104996

Genes: 1125648.3.3835.peg, ECP02994831_RS00685, ECP02994831_RS00720, ECP02994831_RS00725, ECP02994831_RS00710, ECP02994831_RS00700, ECP02994831_RS00715, 1125648.3.3031_10_23.peg, ECP02994831_RS00705, ECP02994831_RS15655, ECP02994831_RS08435, 1125648.3.1188_21.peg, 1125648.3.132_21.peg, 1125648.3.2270_20.peg, 1125648.3.3657_21.peg, 1125648.3.4622_16.peg